One subsystem of A_muciniphila_BAA835 (cumbof/muODE), a genome-scale metabolic model of an organism or community that the file does not name: 4 reactions and 2 genes.

reaction | equation | compartment | EC | gene rule | PMID
2-iminopropanoate deaminase | H2O + 2-iminiopropanoate → Pyruvate + NH3 | cytosol | 3.5.99.10 | - | -
L-serine ammonia-lyase | L-Serine → Pyruvate + NH3 | cytosol | 4.3.1.19 | NC_010655_1_590 | -
5,10-Methylenetetrahydrofolate:glycine hydroxymethyltransferase | H2O + Glycine + 5-10-Methylenetetrahydrofolate ⇌ L-Serine + Tetrahydrofolate | cytosol | 2.1.2.1 | NC_010655_1_1633 | -
5,10-methylenetetrahydromethanopterin:glycine hydroxymethyltransferase | L-Serine + H4MPT → H2O + Glycine + 5,10-Methylenetetrahydromethanopterin | cytosol | 2.1.2.1 | NC_010655_1_1633 | - Closed in the default model.

Subsystem: glycine betaine degradation I